glycerol-3-phosphate to fumarate electron transfer in an organism or community that the file does not name
Subsystem of filtered-Reactions.tbl (DriesClose/Validation-PaRMMoSaHN), a genome-scale metabolic model of an organism or community that the file does not name. It holds 7 reactions and 1 gene.

1. glycerol-3-phosphate dehydrogenase (menaquinone 7) (rxn05739_c0), EC 1.1.5.3
   Glycerol-3-phosphate + Menaquinone 7 → Glycerone-phosphate + mql7  (cytosol)
   Genes: KDHFCO_05760

2. sn-glycerol 3-phosphate:ubiquinone-8 oxidoreductase (rxn08556_c0), EC 1.1.5.3
   Glycerol-3-phosphate + Ubiquinone-8 → Glycerone-phosphate + Ubiquinol-8  (cytosol)
   Genes: KDHFCO_05760

3. glycerol-3-phosphate dehydrogenase (menaquinone-8) (rxn08557_c0), EC 1.1.5.3
   Glycerol-3-phosphate + Menaquinone 8 → Glycerone-phosphate + Menaquinol 8  (cytosol)
   Genes: KDHFCO_05760

4. anaerobic glycerol-3-phosphate dehydrogenase (rxn08558_c0), EC 1.1.5.3
   Glycerol-3-phosphate + 2-Demethylmenaquinone 8 → Glycerone-phosphate + 2-Demethylmenaquinol 8  (cytosol)
   Genes: KDHFCO_05760

5. glycerol-3-phosphate dehydrogenase (methylmenaquinone 7) (rxn13709_c0), EC 1.1.5.3
   Glycerol-3-phosphate + methylmenaquinone 7 → Glycerone-phosphate + methymenaquinol 7  (cytosol)
   Genes: KDHFCO_05760

6. sn-glycerol 3-phosphate:ubiquinone oxidoreductase (rxn14017_c0), EC 1.1.5.3
   Glycerol-3-phosphate + Q → Glycerone-phosphate + QH2  (cytosol)
   Genes: KDHFCO_05760

7. sn-glycerol 3-phosphate:quinone oxidoreductase (rxn14229_c0), EC 1.1.5.3
   Glycerol-3-phosphate + Chinone → Glycerone-phosphate + Quinol  (cytosol)
   Genes: KDHFCO_05760